Path2Models BMID000000142302: Pyrimidine metabolism
Organism: Mycoplasma cynos (strain C142)
21 reactions and 20 genes.
The model assigns no subsystems; reactions are grouped by the KEGG pathway of their KEGG reaction, so a group may be only a fragment of its pathway. Arrows are two-way because the pipeline did not curate directions.

1. ATP:UMP phosphotransferase, EC 2.7.4.14, 2.7.4.22, 2.7.4.25, 2.7.4.4
   UDP + ADP <=> ATP + UMP(2-)  (intracellular)
   Genes: pyrH [MCYN_0028] or cmk [MCYN_0839]

2. UMP:diphosphate phospho-alpha-D-ribosyltransferase, EC 2.4.2.9
   uracil + 5-phosphoribosyl diphosphate <=> diphosphate(3-) + UMP(2-)  (intracellular)
   Genes: upp [MCYN_0673]

3. UTP:RNA uridylyltransferase, EC 2.7.7.48, 2.7.7.52, 2.7.7.6
   diphosphate(3-) + A 3'-phosphopolynucleotide <=> UTP (3-) + A 3'-phosphopolynucleotide  (intracellular)
   Genes: MCYN_RS00260 [MCYN_0057] or MCYN_RS02680 [MCYN_0585] or rpoB [MCYN_0586]

4. CTP:RNA cytidylyltransferase (DNA-directed), EC 2.7.7.48, 2.7.7.6
   A 3'-phosphopolynucleotide + CTP(3-) <=> diphosphate(3-) + A 3'-phosphopolynucleotide  (intracellular)
   Genes: MCYN_RS00260 [MCYN_0057] or MCYN_RS02680 [MCYN_0585] or rpoB [MCYN_0586]

5. Deoxycytidine triphosphate:DNA deoxynucleotidyltransferase (DNA-directed), EC 2.7.7.7
   diphosphate(3-) + DNA <=> dCTP(3-) + DNA  (intracellular)
   Genes: MCYN_RS00010 [MCYN_0002] or MCYN_RS00170 [MCYN_0039] or holA [MCYN_0328] or MCYN_RS02215 [MCYN_0484] or dnaE [MCYN_0485] or MCYN_RS03815 [MCYN_0831] or dnaX [MCYN_0835]

6. deoxythymidine triphosphate:DNA deoxynucleotidyltransferase (DNA-directed), EC 2.7.7.7
   diphosphate(3-) + DNA <=> dTTP(3-) + DNA  (intracellular)
   Genes: MCYN_RS00010 [MCYN_0002] or MCYN_RS00170 [MCYN_0039] or holA [MCYN_0328] or MCYN_RS02215 [MCYN_0484] or dnaE [MCYN_0485] or MCYN_RS03815 [MCYN_0831] or dnaX [MCYN_0835]

7. UTP:ammonia ligase (ADP-forming), EC 6.3.4.2
   2 H(+) + CTP(3-) + ADP + phosphate <=> UTP (3-) + NH4(+) + ATP  (intracellular)
   Genes: MCYN_RS03130 [MCYN_0683]

8. Cytidine aminohydrolase, EC 3.5.4.5
   H(+) + H2O + cytidine <=> NH4(+) + uridine  (intracellular)
   Genes: cdd [MCYN_0572]

9. Deoxycytidine aminohydrolase, EC 3.5.4.14, 3.5.4.5
   H(+) + H2O + 2'-deoxycytidine <=> NH4(+) + 2'-deoxyuridine  (intracellular)
   Genes: cdd [MCYN_0572]

10. ATP:deoxyuridine 5'-phosphotransferase, EC 2.7.1.21, 2.7.1.76
   H(+) + dUMP + ADP <=> ATP + 2'-deoxyuridine  (intracellular)
   Genes: MCYN_RS01940 [MCYN_0419]

11. deoxyuridine:orthophosphate 2-deoxy-D-ribosyltransferase, EC 2.4.2.1, 2.4.2.2, 2.4.2.23, 2.4.2.4
   2'-deoxyuridine + phosphate <=> uracil + 2-deoxy-alpha-D-ribose 1-phosphate(2-)  (intracellular)
   Genes: deoD [MCYN_0344]

12. UTP:L-glutamine amido-ligase (ADP-forming), EC 6.3.4.2
   2 H(+) + CTP(3-) + ADP + L-glutamate + phosphate <=> UTP (3-) + H2O + ATP + L-glutamine zwitterion  (intracellular)
   Genes: MCYN_RS03130 [MCYN_0683]

13. ATP:CMP phosphotransferase, EC 2.7.4.14, 2.7.4.25, 2.7.4.3
   CDP + ADP <=> ATP + CMP  (intracellular)
   Genes: cmk [MCYN_0839]

14. Cytidine:orthophosphate alpha-D-ribosyltransferase, EC 2.4.2.2
   cytidine + phosphate <=> alpha-D-ribose 1-phosphate(2-) + cytosine  (intracellular)
   Genes: MCYN_RS01615 [MCYN_0345]

15. Cytidine ribohydrolase, EC 3.2.2.1, 3.2.2.3, 3.2.2.8
   H2O + cytidine <=> beta-D-ribose + cytosine  (intracellular)
   Genes: MCYN_RS01615 [MCYN_0345]

16. NADPH:oxidized-thioredoxin oxidoreductase, EC 1.6.4.5, 1.8.1.9
   H(+) + thioredoxin disulfide + NADPH <=> thioredoxin + NADP(+)  (intracellular)
   Genes: MCYN_RS03890 [MCYN_0846]

17. ATP:dCMP phosphotransferase, EC 2.7.4.14, 2.7.4.25, 2.7.4.-
   dCDP + ADP <=> dCMP(2-) + ATP  (intracellular)
   Genes: cmk [MCYN_0839]

18. dCDP nucleotidohydrolase, EC 3.6.1.12, 3.6.1.15, 3.6.1.19, 3.6.1.6, 3.6.1.9
   H2O + dCDP <=> H(+) + dCMP(2-) + phosphate  (intracellular)
   Genes: cmk [MCYN_0839]

19. ATP:dUMP phosphotransferase, EC 2.7.4.14, 2.7.4.22, 2.7.4.25, 2.7.4.4, 2.7.4.9, 2.7.4.-
   dUDP + ADP <=> dUMP + ATP  (intracellular)
   Genes: tmk [MCYN_0832]

20. ATP:dTMP phosphotransferase, EC 2.7.4.12, 2.7.4.9
   dTDP + ADP <=> dTMP + ATP  (intracellular)
   Genes: tmk [MCYN_0832]

21. ATP:thymidine 5'-phosphotransferase, EC 2.7.1.21
   H(+) + dTMP + ADP <=> ATP + thymidine  (intracellular)
   Genes: MCYN_RS01940 [MCYN_0419]

Genes: pyrH, cmk, MCYN_RS00260, MCYN_RS02680, rpoB, MCYN_RS03130, upp, cdd, MCYN_RS01615, MCYN_RS03890, MCYN_RS00010, MCYN_RS00170, holA, MCYN_RS02215, dnaE, MCYN_RS03815, dnaX, tmk, MCYN_RS01940, deoD